2024225.0 (lanl/friendlyNets): Thiamine metabolism
Organism: Prevotella sp. P5-108
6 reactions and 5 genes.
The model file names no subsystems; reactions are grouped by the subsystem or pathway that their identifiers have in BiGG, VMH, KEGG or MetaCyc, so a group may be only a fragment of its pathway.

reaction | equation | compartment | EC | gene rule | PMID
rxn02484_c0: ATP:4-amino-5-hydroxymethyl-2-methylpyrimidine 5-phosphotransferase | Toxopyrimidine + ATP -> 4-Amino-5-phosphomethyl-2-methylpyrimidine + ADP + H+ | cytosol | 2.7.1.49 | WP_094386891.1 | -
rxn03108_c0: ATP:4-amino-2-methyl-5-phosphomethylpyrimidine phosphotransferase | ATP + H+ + 4-Amino-5-phosphomethyl-2-methylpyrimidine -> ADP + 4-Amino-2-methyl-5-diphosphomethylpyrimidine | cytosol | 2.7.4.7 | WP_094386891.1 | -
rxn02305_c0: 2-methyl-4-amino-5-hydroxymethylpyrimidine-diphosphate:4-methyl-5-(2-phosphoethyl)-thiazole 2-methyl-4-aminopyridine-5-methenyltransferase | 4-Methyl-5--2-phosphoethyl-thiazole + 4-Amino-2-methyl-5-diphosphomethylpyrimidine -> Thiamine phosphate + PPi | cytosol | 2.5.1.3 | WP_094466533.1 | -
rxn00438_c0: ATP:thiamin-phosphate phosphotransferase | ATP + H+ + Thiamine phosphate -> TPP + ADP | cytosol | 2.7.4.16 | WP_094466510.1 | -
rxn23042_c0: thiamine-phosphate diphosphorylase | 2-(2-Carboxy-4-methylthiazol-5-yl)ethyl phosphate + 2 H+ + 4-Amino-2-methyl-5-diphosphomethylpyrimidine -> CO2 + PPi + Thiamine phosphate | cytosol | 2.5.1.3 | WP_094466533.1 | -
rxn03909_c0: 1-Deoxy-D-xylulose-5-phosphate pyruvate-lyase (carboxylating) | Pyruvate + H+ + Glyceraldehyde3-phosphate -> CO2 + 1-deoxy-D-xylulose5-phosphate | cytosol | 2.2.1.7 | WP_094422608.1 or WP_094389004.1 | -